146 (SBRG/bigg_models): Alanine and Aspartate Metabolism
Organism: an organism or community that the file does not name
10 reactions and 13 genes.

reaction | equation | compartment | EC | gene rule | PMID
Alanine racemase | L-Alanine ⇌ D-Alanine | cytosol | 5.1.1.1 | ECSE_1238 or ECSE_4346 | -
D-Amino acid dehydrogenase | Flavin adenine dinucleotide oxidized + H2O + D-Alanine → Ammonium + Flavin adenine dinucleotide reduced + Pyruvate | cytosol | 1.4.99.1 | ECSE_1237 | -
L-alanine transaminase | 2-Oxoglutarate + L-Alanine ⇌ L-Glutamate + Pyruvate | cytosol | 2.6.1.2 | ECSE_2547 or ECSE_2676 | -
Aspartate transaminase | L-Aspartate + 2-Oxoglutarate ⇌ Oxaloacetate + L-Glutamate | cytosol | 2.6.1.1 | ECSE_0987 | -
L-asparaginase | H2O + L-Asparagine → Ammonium + L-Aspartate | periplasm | 3.5.1.1, 3.5.1.38, 3.5.5.4 | ECSE_3225 | -
VPAMT | L-Alanine + 3-Methyl-2-oxobutanoate → L-Valine + Pyruvate | cytosol | - | ECSE_3848 | -
L-asparaginase | H2O + L-Asparagine → L-Aspartate + Ammonium | cytosol | 3.5.1.1, 3.5.1.38, 3.5.5.4 | ECSE_1938 or ECSE_0886 | -
Asparagine synthase (glutamine-hydrolysing) | L-Aspartate + ATP + H2O + L-Glutamine → L-Glutamate + H+ + Diphosphate + AMP + L-Asparagine | cytosol | 6.3.5.4 | ECSE_0734 | -
Asparagine synthetase | ATP + Ammonium + L-Aspartate → Diphosphate + H+ + AMP + L-Asparagine | cytosol | 6.3.1.1, 6.3.5.4 | ECSE_4034 | -
L-aspartase | L-Aspartate → Ammonium + Fumarate | cytosol | 4.3.1.1 | ECSE_4438 | -